One subsystem of AGORA2 Lachnoclostridium nov ERR2221158, a genome-scale metabolic model of Lachnoclostridium nov ERR2221158, version 2.01: 6 reactions and 6 genes.
Reactions are grouped by the subsystem they have in other AGORA2 strains.

1. arabinotriose arabinosidase, EC 3.2.1.55
   Arabinotriose + 2 H2O => 3 L-arabinose  (extracellular)
   Genes: ERR2221158.contigs.RAST.CDS.2023

2. a-galactosidase (stachyose), EC 3.2.1.22
   H2O + Stachyose <=> D-Galactose + Raffinose  (cytoplasm)
   Genes: ERR2221158.contigs.RAST.CDS.1216 or ERR2221158.contigs.RAST.CDS.915 or ERR2221158.contigs.RAST.CDS.1354

3. Raffinose galactohydrolase, EC 3.2.1.22
   H2O + Raffinose => D-Galactose + Sucrose  (cytoplasm)
   Genes: ERR2221158.contigs.RAST.CDS.915 or ERR2221158.contigs.RAST.CDS.1354 or ERR2221158.contigs.RAST.CDS.1216

4. sucrose hydrolyzing enzyme, EC 3.2.1.26
   H2O + Sucrose => D-Fructose + D-glucose  (cytoplasm)
   Genes: ERR2221158.contigs.RAST.CDS.4885

5. raffinose hydrolyzing enzyme, EC 3.2.1.26
   H2O + Raffinose => D-Fructose + Melibiose  (cytoplasm)
   Genes: ERR2221158.contigs.RAST.CDS.571

6. a-galactosidase (melibiose), EC 3.2.1.22
   H2O + Melibiose => D-Galactose + D-glucose  (cytoplasm)
   Genes: ERR2221158.contigs.RAST.CDS.915 or ERR2221158.contigs.RAST.CDS.1354 or ERR2221158.contigs.RAST.CDS.1216

Genes: ERR2221158.contigs.RAST.CDS.2023, ERR2221158.contigs.RAST.CDS.915, ERR2221158.contigs.RAST.CDS.1354, ERR2221158.contigs.RAST.CDS.1216, ERR2221158.contigs.RAST.CDS.571, ERR2221158.contigs.RAST.CDS.4885

Subsystem: Plant polysaccharide degradation